SRR9206322.asm1 (Gibbons-Lab/2021_microbiome_course_data): Central Metabolism
Organism: an organism or community that the file does not name
7 reactions and 9 genes.
The model file names no subsystems; reactions are grouped by the subsystem or pathway that their identifiers have in BiGG, VMH, KEGG or MetaCyc, so a group may be only a fragment of its pathway.

reaction | equation | compartment | EC | gene rule | PMID
1,3-propanediol dehydrogenase | 3-Hydroxypropanal + H+ + Nicotinamide adenine dinucleotide - reduced <-> 1,3-Propanediol + Nicotinamide adenine dinucleotide | cytosol | 1.1.1.202 | k141_26_5 or k141_77_108 | -
Isobutyryl-CoA mutase | Butanoyl-CoA <-> Isobutyryl-CoA | cytosol | 5.4.99.13 | k141_84_41 | -
Inositol 2-dehydrogenase | Myo-Inositol + Nicotinamide adenine dinucleotide -> 2-Inosose + H+ + Nicotinamide adenine dinucleotide - reduced | cytosol | 1.1.1.18 | k141_39_142 | -
3-oxoacid CoA-transferase (Succinyl-CoA: acetoacetate) | Acetoacetate + Succinyl-CoA <-> Acetoacetyl-CoA + Succinate | cytosol | 2.8.3.5 | k141_6_54 | -
Fumarate reductase / succinate dehydrogenase (irreversible) (periplasmic, membrane potential dissipating) | 2 H+ [periplasm] + Menaquinone 8 [cytosol] + Succinate [cytosol] -> Fumarate [cytosol] + 2 H+ [cytosol] + Menaquinol 8 [cytosol] | several | - | k141_78_25 and k141_78_26 and k141_78_27 | -
Pyruvate,phosphate dikinase. | ATP + Phosphate + Pyruvate -> AMP + H+ + Phosphoenolpyruvate + Diphosphate | cytosol | 2.7.9.1 | k141_9_25 | -
Vinylacetyl-CoA Delta-isomerase | Vinylacetyl-CoA <-> Crotonoyl-CoA | cytosol | 5.3.3.3 | - | -

Genes: k141_26_5, k141_77_108, k141_78_25, k141_78_26, k141_78_27, k141_84_41, k141_39_142, k141_6_54, k141_9_25